Phosphatidylinositol signaling system in Saccharomyces cerevisiae S288C
Subsystem of Model Exported from COBRA Toolbox (hongzhonglu/yeast_GEM_multi_omics_analysis), a genome-scale metabolic model of Saccharomyces cerevisiae S288C. It holds 4 reactions and 1 gene.

1. 4PP-IP5 pyrophosphorylation to 4,5-PP2-IP4 (r_0074)
   4-diphospho-1D-myo-inositol pentakisphosphate + ATP + H+ -> 4,5-bis(diphospho)-1D-myo-inositol tetrakisphosphate + ADP  (cytoplasm)
   Genes: KCS1
   Note: model.S(601,57) curated (PR #222) | model.S(610,57) curated (PR #222)

2. 5-diphosphoinositol-1,2,3,4,6-pentakisphosphate synthase (r_0083)
   ATP + myo-inositol hexakisphosphate -> 5-diphospho-1D-myo-inositol pentakisphosphate + ADP  (cytoplasm)
   Genes: KCS1
   Note: model.S(601,66) curated (PR #222)

3. 6PP-IP5 pyrophosphorylation to 5,6-PP2-IP4 (r_0093)
   6-diphospho-1D-myo-inositol pentakisphosphate + ATP + H+ -> 5,6-bis(diphospho)-1D-myo-inositol tetrakisphosphate + ADP  (cytoplasm)
   Genes: KCS1
   Note: alternative MetaNetX ID MNXR112453 (PR #220) | alternative KEGG ID R08964 (PR #220) | model.S(601,76) curated (PR #222) | model.S(610,76) curated (PR #222)

4. diphosphoinositol-1,3,4,6-tetrakisphosphate synthase (r_0358)
   ATP + 2 H+ + myo-inositol 1,3,4,5,6-pentakisphosphate + 2 phosphate -> 5,6-bis(diphospho)-1D-myo-inositol tetrakisphosphate + ADP + 2 H2O  (cytoplasm)
   Genes: KCS1
   Note: model.S(601,315) curated (PR #222)